Mus musculus (SchroederLabWSU/ecMMU1868-TPS): Fatty acid oxidation (part 13 of 13)
Organism: Mus musculus
2837 reactions and 84 genes.

reaction | equation | compartment | EC | gene rule | PMID
Palmitoyl-CoA hydrolase Fatty acid elongation in mitochondria EC:3.1.2.22 EC:3.1.2.2 | Arachidonate + CoA + H+ -> Arachidonoyl Coenzyme A + H2O | peroxisome | - | Acot3 | -
Palmitoyl-CoA hydrolase Fatty acid elongation in mitochondria EC:3.1.2.22 EC:3.1.2.2 | Arachidonate + CoA + H+ -> Arachidonoyl Coenzyme A + H2O | peroxisome | - | Ppt2 | -
Palmitate:CoA ligase (AMP-forming) Fatty acid metabolism EC:6.2.1.3 | ATP + CoA + Hexadecanoate (N-C16:0) -> AMP + Palmitoyl Coenzyme A (N-C16:0 Coenzyme A) + Diphosphate | endoplasmic_reticulum | 6.2.1.3 | Acsl4 | -
Palmitoyl-CoA:L-carnitine O-palmitoyltransferase Fatty acid metabolism EC:2.3.1.21 | L-Carnitine + Palmitoyl Coenzyme A (N-C16:0 Coenzyme A) -> CoA + L-Palmitoylcarnitine | endoplasmic_reticulum | 2.3.1.21 | Cpt1a and Cpt2 | -
Palmitoyl-CoA:L-carnitine O-palmitoyltransferase Fatty acid metabolism EC:2.3.1.21 (reversible) | CoA + L-Palmitoylcarnitine -> L-Carnitine + Palmitoyl Coenzyme A (N-C16:0 Coenzyme A) | endoplasmic_reticulum | 2.3.1.21 | Cpt1a and Cpt2 | -
Carnitine O-acetyltransferase, endolasmic reticulum | Acetyl Coenzyme A + L-Carnitine -> O-Acetylcarnitine + CoA | endoplasmic_reticulum | 2.3.1.7 | Crat | -
Carnitine O-acetyltransferase, endolasmic reticulum (reversible) | O-Acetylcarnitine + CoA -> Acetyl Coenzyme A + L-Carnitine | endoplasmic_reticulum | 2.3.1.7 | Crat | -
Palmitoyl-CoA:L-carnitine O-palmitoyltransferase Fatty acid metabolism EC:2.3.1.21 | L-Carnitine + Linoleic Coenzyme A -> CoA + Linoleyl Carnitine | endoplasmic_reticulum | - | Cpt1a and Cpt2 | -
Palmitoyl-CoA:L-carnitine O-palmitoyltransferase Fatty acid metabolism EC:2.3.1.21 | Arachidonoyl Coenzyme A + L-Carnitine -> C20:4 Carnitine + CoA | endoplasmic_reticulum | - | Cpt1a and Cpt2 | -
Palmitoyl-CoA:L-carnitine O-palmitoyltransferase Fatty acid metabolism EC:2.3.1.21 (reversible) | C20:4 Carnitine + CoA -> Arachidonoyl Coenzyme A + L-Carnitine | endoplasmic_reticulum | - | Cpt1a and Cpt2 | -
Palmitoyl-CoA:L-carnitine O-palmitoyltransferase Fatty acid metabolism EC:2.3.1.21 | L-Carnitine + Palmitoleyl Coenzyme A -> CoA + Palmitoleoyl-Carnitine | endoplasmic_reticulum | - | Cpt1a and Cpt2 | -
Palmitate:CoA ligase (AMP-forming) Fatty acid metabolism EC:6.2.1.3 | ATP + CoA + Hexadecanoate (N-C16:0) -> AMP + Palmitoyl Coenzyme A (N-C16:0 Coenzyme A) + Diphosphate | endoplasmic_reticulum | 6.2.1.3 | Acsl3 | -
Palmitate:CoA ligase (AMP-forming) Fatty acid metabolism EC:6.2.1.3 | ATP + CoA + Hexadecanoate (N-C16:0) -> AMP + Palmitoyl Coenzyme A (N-C16:0 Coenzyme A) + Diphosphate | endoplasmic_reticulum | 6.2.1.3 | Acsbg2 | -
Palmitate:CoA ligase (AMP-forming) Fatty acid metabolism EC:6.2.1.3 | ATP + CoA + Hexadecanoate (N-C16:0) -> AMP + Palmitoyl Coenzyme A (N-C16:0 Coenzyme A) + Diphosphate | endoplasmic_reticulum | 6.2.1.3 | Slc27a2 | -
Palmitate:CoA ligase (AMP-forming) Fatty acid metabolism EC:6.2.1.3 | ATP + CoA + Hexadecanoate (N-C16:0) -> AMP + Palmitoyl Coenzyme A (N-C16:0 Coenzyme A) + Diphosphate | endoplasmic_reticulum | 6.2.1.3 | Acsl1 | -
Palmitate:CoA ligase (AMP-forming) Fatty acid metabolism EC:6.2.1.3 | ATP + CoA + Hexadecanoate (N-C16:0) -> AMP + Palmitoyl Coenzyme A (N-C16:0 Coenzyme A) + Diphosphate | endoplasmic_reticulum | 6.2.1.3 | Acsl6 | -
Palmitate:CoA ligase (AMP-forming) Fatty acid metabolism EC:6.2.1.3 | ATP + CoA + Hexadecanoate (N-C16:0) -> AMP + Palmitoyl Coenzyme A (N-C16:0 Coenzyme A) + Diphosphate | endoplasmic_reticulum | 6.2.1.3 | Acsl5 | -
Palmitoyl Coenzyme A:L-Carnitine O-Palmitoyltransferase | Malonyl-Carnitin + CoA -> L-Carnitine + H+ + Malonyl Coenzyme A | peroxisome | - | Cpt1a and Cpt2 | -
Malonyl-CoA Decarboxylase peroxisomal | H+ + Malonyl Coenzyme A -> Acetyl Coenzyme A + CO2 | peroxisome | 4.1.1.9 | Mlycd | -
(S)-3-Hydroxyhexadecanoyl Coenzyme A:NAD+ Oxidoreductase | 3S-Hydroxyhexadecanoyl Coenzyme A + NAD+ -> 3-Oxopalmitoyl Coenzyme A + H+ + NADH | mitochondrion | - | Hadha and Ehhadh and Hadh | -
Acetyl-CoA C-acyltransferase (C16:0) | 3-Oxopalmitoyl Coenzyme A + CoA -> Acetyl Coenzyme A + Myristoyl Coenzyme A | mitochondrion | 2.3.1.155, 2.3.1.16, 2.3.1.9 | Acaa2 and Hadhb | -
Acetyl-CoA C-acyltransferase (C16:0) | 3-Oxopalmitoyl Coenzyme A + CoA -> Acetyl Coenzyme A + Myristoyl Coenzyme A | mitochondrion | 2.3.1.155, 2.3.1.16, 2.3.1.9 | Hadhb and Acaa1b | -
EC:6.2.1.3 | ATP + CoA + Hexadecenoate (N-C16:1) -> AMP + Trans-Hexadec-2-Enoyl Coenzyme A + Diphosphate | endoplasmic_reticulum | - | Acsl4 | -
EC:6.2.1.3 | ATP + CoA + Hexadecenoate (N-C16:1) -> AMP + Trans-Hexadec-2-Enoyl Coenzyme A + Diphosphate | endoplasmic_reticulum | - | Acsl3 | -
EC:6.2.1.3 | ATP + CoA + Hexadecenoate (N-C16:1) -> AMP + Trans-Hexadec-2-Enoyl Coenzyme A + Diphosphate | endoplasmic_reticulum | - | Acsbg2 | -
EC:6.2.1.3 | ATP + CoA + Hexadecenoate (N-C16:1) -> AMP + Trans-Hexadec-2-Enoyl Coenzyme A + Diphosphate | endoplasmic_reticulum | - | Slc27a2 | -
EC:6.2.1.3 | ATP + CoA + Hexadecenoate (N-C16:1) -> AMP + Trans-Hexadec-2-Enoyl Coenzyme A + Diphosphate | endoplasmic_reticulum | - | Acsl1 | -
EC:6.2.1.3 | ATP + CoA + Hexadecenoate (N-C16:1) -> AMP + Trans-Hexadec-2-Enoyl Coenzyme A + Diphosphate | endoplasmic_reticulum | - | Acsl6 | -
EC:6.2.1.3 | ATP + CoA + Hexadecenoate (N-C16:1) -> AMP + Trans-Hexadec-2-Enoyl Coenzyme A + Diphosphate | endoplasmic_reticulum | - | Acsl5 | -
EC:6.2.1.3 | ATP + CoA + Octadecenoate (N-C18:1) -> AMP + Octadecenoyl Coenzyme A (N-C18:1 Coenzyme A) + Diphosphate | endoplasmic_reticulum | - | Acsl4 | -
EC:6.2.1.3 | ATP + CoA + Octadecenoate (N-C18:1) -> AMP + Octadecenoyl Coenzyme A (N-C18:1 Coenzyme A) + Diphosphate | endoplasmic_reticulum | - | Acsl3 | -
EC:6.2.1.3 | ATP + CoA + Octadecenoate (N-C18:1) -> AMP + Octadecenoyl Coenzyme A (N-C18:1 Coenzyme A) + Diphosphate | endoplasmic_reticulum | - | Acsbg2 | -
EC:6.2.1.3 | ATP + CoA + Octadecenoate (N-C18:1) -> AMP + Octadecenoyl Coenzyme A (N-C18:1 Coenzyme A) + Diphosphate | endoplasmic_reticulum | - | Slc27a2 | -
EC:6.2.1.3 | ATP + CoA + Octadecenoate (N-C18:1) -> AMP + Octadecenoyl Coenzyme A (N-C18:1 Coenzyme A) + Diphosphate | endoplasmic_reticulum | - | Acsl1 | -
EC:6.2.1.3 | ATP + CoA + Octadecenoate (N-C18:1) -> AMP + Octadecenoyl Coenzyme A (N-C18:1 Coenzyme A) + Diphosphate | endoplasmic_reticulum | - | Acsl6 | -
EC:6.2.1.3 | ATP + CoA + Octadecenoate (N-C18:1) -> AMP + Octadecenoyl Coenzyme A (N-C18:1 Coenzyme A) + Diphosphate | endoplasmic_reticulum | - | Acsl5 | -
EC:6.2.1.3 | ATP + CoA + Linoleate -> AMP + Linoleic Coenzyme A + Diphosphate | endoplasmic_reticulum | 6.2.1.3 | Acsl4 | -
EC:6.2.1.3 | ATP + CoA + Linoleate -> AMP + Linoleic Coenzyme A + Diphosphate | endoplasmic_reticulum | 6.2.1.3 | Acsl3 | -
EC:6.2.1.3 | ATP + CoA + Linoleate -> AMP + Linoleic Coenzyme A + Diphosphate | endoplasmic_reticulum | 6.2.1.3 | Acsbg2 | -
EC:6.2.1.3 | ATP + CoA + Linoleate -> AMP + Linoleic Coenzyme A + Diphosphate | endoplasmic_reticulum | 6.2.1.3 | Slc27a2 | -
EC:6.2.1.3 | ATP + CoA + Linoleate -> AMP + Linoleic Coenzyme A + Diphosphate | endoplasmic_reticulum | 6.2.1.3 | Acsl1 | -
EC:6.2.1.3 | ATP + CoA + Linoleate -> AMP + Linoleic Coenzyme A + Diphosphate | endoplasmic_reticulum | 6.2.1.3 | Acsl6 | -
EC:6.2.1.3 | ATP + CoA + Linoleate -> AMP + Linoleic Coenzyme A + Diphosphate | endoplasmic_reticulum | 6.2.1.3 | Acsl5 | -
EC:6.2.1.3 | ATP + CoA + Alpha-Linolenate -> AMP + Gamma-Linolenoyl Coenzyme A + Diphosphate | endoplasmic_reticulum | - | Acsl4 | -
EC:6.2.1.3 | ATP + CoA + Alpha-Linolenate -> AMP + Gamma-Linolenoyl Coenzyme A + Diphosphate | endoplasmic_reticulum | - | Acsl3 | -
EC:6.2.1.3 | ATP + CoA + Alpha-Linolenate -> AMP + Gamma-Linolenoyl Coenzyme A + Diphosphate | endoplasmic_reticulum | - | Acsbg2 | -
EC:6.2.1.3 | ATP + CoA + Alpha-Linolenate -> AMP + Gamma-Linolenoyl Coenzyme A + Diphosphate | endoplasmic_reticulum | - | Slc27a2 | -
EC:6.2.1.3 | ATP + CoA + Alpha-Linolenate -> AMP + Gamma-Linolenoyl Coenzyme A + Diphosphate | endoplasmic_reticulum | - | Acsl1 | -
EC:6.2.1.3 | ATP + CoA + Alpha-Linolenate -> AMP + Gamma-Linolenoyl Coenzyme A + Diphosphate | endoplasmic_reticulum | - | Acsl6 | -
EC:6.2.1.3 | ATP + CoA + Alpha-Linolenate -> AMP + Gamma-Linolenoyl Coenzyme A + Diphosphate | endoplasmic_reticulum | - | Acsl5 | -
EC:6.2.1.3 | ATP + CoA + Gamma-Linolenate -> AMP + Gamma-Linolenoyl Coenzyme A + Diphosphate | endoplasmic_reticulum | - | Acsl4 | -
EC:6.2.1.3 | ATP + CoA + Gamma-Linolenate -> AMP + Gamma-Linolenoyl Coenzyme A + Diphosphate | endoplasmic_reticulum | - | Acsl3 | -
EC:6.2.1.3 | ATP + CoA + Gamma-Linolenate -> AMP + Gamma-Linolenoyl Coenzyme A + Diphosphate | endoplasmic_reticulum | - | Acsbg2 | -
EC:6.2.1.3 | ATP + CoA + Gamma-Linolenate -> AMP + Gamma-Linolenoyl Coenzyme A + Diphosphate | endoplasmic_reticulum | - | Slc27a2 | -
EC:6.2.1.3 | ATP + CoA + Gamma-Linolenate -> AMP + Gamma-Linolenoyl Coenzyme A + Diphosphate | endoplasmic_reticulum | - | Acsl1 | -
EC:6.2.1.3 | ATP + CoA + Gamma-Linolenate -> AMP + Gamma-Linolenoyl Coenzyme A + Diphosphate | endoplasmic_reticulum | - | Acsl6 | -
EC:6.2.1.3 | ATP + CoA + Gamma-Linolenate -> AMP + Gamma-Linolenoyl Coenzyme A + Diphosphate | endoplasmic_reticulum | - | Acsl5 | -
EC:6.2.1.3 | Arachidonate + ATP + CoA -> AMP + Arachidonoyl Coenzyme A + Diphosphate | endoplasmic_reticulum | 6.2.1.15 | Acsl4 | -
EC:6.2.1.3 | Arachidonate + ATP + CoA -> AMP + Arachidonoyl Coenzyme A + Diphosphate | endoplasmic_reticulum | 6.2.1.15 | Acsl3 | -
EC:6.2.1.3 | Arachidonate + ATP + CoA -> AMP + Arachidonoyl Coenzyme A + Diphosphate | endoplasmic_reticulum | 6.2.1.15 | Acsbg2 | -
EC:6.2.1.3 | Arachidonate + ATP + CoA -> AMP + Arachidonoyl Coenzyme A + Diphosphate | endoplasmic_reticulum | 6.2.1.15 | Slc27a2 | -
EC:6.2.1.3 | Arachidonate + ATP + CoA -> AMP + Arachidonoyl Coenzyme A + Diphosphate | endoplasmic_reticulum | 6.2.1.15 | Acsl1 | -
EC:6.2.1.3 | Arachidonate + ATP + CoA -> AMP + Arachidonoyl Coenzyme A + Diphosphate | endoplasmic_reticulum | 6.2.1.15 | Acsl6 | -
EC:6.2.1.3 | Arachidonate + ATP + CoA -> AMP + Arachidonoyl Coenzyme A + Diphosphate | endoplasmic_reticulum | 6.2.1.15 | Acsl5 | -
EC:6.2.1.3 | ATP + CoA + Hexadecenoate (N-C16:1) -> AMP + Palmitoleyl Coenzyme A + Diphosphate | endoplasmic_reticulum | - | Acsl4 | -
EC:6.2.1.3 | ATP + CoA + Hexadecenoate (N-C16:1) -> AMP + Palmitoleyl Coenzyme A + Diphosphate | endoplasmic_reticulum | - | Acsl3 | -
EC:6.2.1.3 | ATP + CoA + Hexadecenoate (N-C16:1) -> AMP + Palmitoleyl Coenzyme A + Diphosphate | endoplasmic_reticulum | - | Acsbg2 | -
EC:6.2.1.3 | ATP + CoA + Hexadecenoate (N-C16:1) -> AMP + Palmitoleyl Coenzyme A + Diphosphate | endoplasmic_reticulum | - | Slc27a2 | -
EC:6.2.1.3 | ATP + CoA + Hexadecenoate (N-C16:1) -> AMP + Palmitoleyl Coenzyme A + Diphosphate | endoplasmic_reticulum | - | Acsl1 | -
EC:6.2.1.3 | ATP + CoA + Hexadecenoate (N-C16:1) -> AMP + Palmitoleyl Coenzyme A + Diphosphate | endoplasmic_reticulum | - | Acsl6 | -
EC:6.2.1.3 | ATP + CoA + Hexadecenoate (N-C16:1) -> AMP + Palmitoleyl Coenzyme A + Diphosphate | endoplasmic_reticulum | - | Acsl5 | -
Palmitoyl Coenzyme A Hydrolase | H2O + Hexacosanoyl Coenzyme A -> CoA + H+ + Cerotic Acid | cytoplasm | - | Acot7 | -
Fatty-acid--CoA ligase (n-C26:0) | ATP + CoA + Cerotic Acid -> AMP + Hexacosanoyl Coenzyme A + Diphosphate | cytoplasm | - | Acsl1 | -
Palmitoyl Coenzyme A Hydrolase | H2O + Hexacosanoyl Coenzyme A -> CoA + H+ + Cerotic Acid | cytoplasm | - | Acot2 | -
Palmitoyl Coenzyme A Hydrolase | H2O + Hexacosanoyl Coenzyme A -> CoA + H+ + Cerotic Acid | cytoplasm | - | Baat | -
Palmitoyl Coenzyme A Hydrolase | H2O + Hexacosanoyl Coenzyme A -> CoA + H+ + Cerotic Acid | cytoplasm | - | Acot4 | -
Palmitoyl Coenzyme A Hydrolase | H2O + Hexacosanoyl Coenzyme A -> CoA + H+ + Cerotic Acid | cytoplasm | - | Acot3 | -
Palmitoyl Coenzyme A Hydrolase | H2O + Hexacosanoyl Coenzyme A -> CoA + H+ + Cerotic Acid | cytoplasm | - | Acot6 | -
Transport of Decanoate (n-C10:0) into the cell by diffusion | Decanoate (N-C10:0) [extracellular] -> Decanoate (N-C10:0) [cytoplasm] | several | - | Slc27a2 | -
Transport of Decanoate (n-C10:0) into the cell by diffusion (reversible) | Decanoate (N-C10:0) [cytoplasm] -> Decanoate (N-C10:0) [extracellular] | several | - | Slc27a2 | -
Transport of Decanoate (n-C10:0) into the E.R. by diffusion | Decanoate (N-C10:0) [cytoplasm] -> Decanoate (N-C10:0) [endoplasmic_reticulum] | several | - | - | -
Transport of Decanoate (n-C10:0) into the E.R. by diffusion (reversible) | Decanoate (N-C10:0) [endoplasmic_reticulum] -> Decanoate (N-C10:0) [cytoplasm] | several | - | - | -
Fatty acid omega oxidation(MC10-->w-OHMC10)er | Decanoate (N-C10:0) + H+ + NADPH + Oxygen -> H2O + NADP+ + W-Hydroxydecanoicacid | endoplasmic_reticulum | - | Cyp4f18 and Cyp4f13 | -
Transport of w-hydroxydecanoic acid by diffusion | W-Hydroxydecanoicacid [endoplasmic_reticulum] -> W-Hydroxydecanoicacid [cytoplasm] | several | - | - | -
Fatty acid omega oxidation(w-OHMC10-->DC10)c | H2O + 2 NAD+ + W-Hydroxydecanoicacid -> 3 H+ + 2 NADH + Sebacicacid | cytoplasm | - | Adh5 and Aldh3a2 | -
Transport of w-hydroxydecanoic acid by diffusion (reversible) | W-Hydroxydecanoicacid [cytoplasm] -> W-Hydroxydecanoicacid [endoplasmic_reticulum] | several | - | - | -
Uptake of docosanoic acid by cells by diffusion | Docosanoic Acid [extracellular] -> Docosanoic Acid [cytoplasm] | several | - | - | -
Uptake of docosanoic acid by cells by diffusion (reversible) | Docosanoic Acid [cytoplasm] -> Docosanoic Acid [extracellular] | several | - | - | -
Transport of Docosanoic Acid by Diffusion | Docosanoic Acid [cytoplasm] -> Docosanoic Acid [endoplasmic_reticulum] | several | - | - | -
Transport of Docosanoic Acid by Diffusion (reversible) | Docosanoic Acid [endoplasmic_reticulum] -> Docosanoic Acid [cytoplasm] | several | - | - | -
Activation of docosanoic acid for transport | ATP + CoA + Docosanoic Acid -> AMP + Docosanoyl Coenzyme A + Diphosphate | cytoplasm | - | Acsbg1 | -
Activation of docosanoic acid for transport | ATP + CoA + Docosanoic Acid -> AMP + Docosanoyl Coenzyme A + Diphosphate | cytoplasm | - | Acsbg2 | -
Fatty Acid Omega Oxidation by Hydroxylases (C22->C22Dc), Endoplasmatic Reticulum | Docosanoic Acid + 2 H+ + 3 NADPH + 3 Oxygen -> Docosanedioicacid + 4 H2O + 3 NADP+ | endoplasmic_reticulum | - | Cyp4f18 and Cyp4f13 | -
Transport of Docosanedioic Acid by Diffusion | Docosanedioicacid [endoplasmic_reticulum] -> Docosanedioicacid [cytoplasm] | several | - | - | -
Transport of Docosanedioic Acid by Diffusion (reversible) | Docosanedioicacid [cytoplasm] -> Docosanedioicacid [endoplasmic_reticulum] | several | - | - | -
Excretion of Docosanedioic Acid | Docosanedioicacid [cytoplasm] -> Docosanedioicacid [extracellular] | several | - | - | -
Excretion of Docosanedioic Acid (reversible) | Docosanedioicacid [extracellular] -> Docosanedioicacid [cytoplasm] | several | - | - | -
Fatty Acid Omega Oxidation (C22->W-Ohc22), Endoplasmatic Reticulum | Docosanoic Acid + H+ + NADPH + Oxygen -> H2O + NADP+ + W-Hydroxydocosanoicacid | endoplasmic_reticulum | - | Cyp4f18 and Cyp4f13 | -
Transport of W-Hydroxydocosanoic Acid by Diffusion | W-Hydroxydocosanoicacid [endoplasmic_reticulum] -> W-Hydroxydocosanoicacid [cytoplasm] | several | - | - | -
Fatty Acid Omega Oxidation (W-Ohc22->C22Dc) | H2O + 2 NAD+ + W-Hydroxydocosanoicacid -> Docosanedioicacid + 3 H+ + 2 NADH | cytoplasm | - | Adh5 and Aldh3a2 | -
Transport of W-Hydroxydocosanoic Acid by Diffusion (reversible) | W-Hydroxydocosanoicacid [cytoplasm] -> W-Hydroxydocosanoicacid [endoplasmic_reticulum] | several | - | - | -
Electron transfer flavoprotein | Electron Transfer Flavoprotein Oxidized + FADH2 -> Electron Transfer Flavoprotein Reduced + FAD | mitochondrion | - | Etfb and Etfa | -
Electron transfer flavoprotein-ubiquinone oxidoreductase | Electron Transfer Flavoprotein Reduced + Ubiquinone-10 -> Electron Transfer Flavoprotein Oxidized + Ubiquinol-10 | mitochondrion | - | Etfdh | -
Fatty-acid-CoA thioesterase (dodecanoate) | Lauroyl Coenzyme A + H2O -> CoA + Dodecanoic Acid + H+ | cytoplasm | 3.1.2.2 | Acot7 | -
Fatty-acid-CoA thioesterase (dodecanoate) | Lauroyl Coenzyme A + H2O -> CoA + Dodecanoic Acid + H+ | cytoplasm | 3.1.2.2 | Acot2 | -
Fatty-acid-CoA thioesterase (dodecanoate) | Lauroyl Coenzyme A + H2O -> CoA + Dodecanoic Acid + H+ | cytoplasm | 3.1.2.2 | Baat | -
Fatty-acid-CoA thioesterase (dodecanoate) | Lauroyl Coenzyme A + H2O -> CoA + Dodecanoic Acid + H+ | cytoplasm | 3.1.2.2 | Acot4 | -
Fatty-acid-CoA thioesterase (dodecanoate) | Lauroyl Coenzyme A + H2O -> CoA + Dodecanoic Acid + H+ | cytoplasm | 3.1.2.2 | Acot3 | -
Fatty-acid-CoA thioesterase (dodecanoate) | Lauroyl Coenzyme A + H2O -> CoA + Dodecanoic Acid + H+ | cytoplasm | 3.1.2.2 | Acot6 | -
Fatty-acid-CoA thioesterase (hexadecanoate) | H2O + Palmitoyl Coenzyme A (N-C16:0 Coenzyme A) -> CoA + H+ + Hexadecanoate (N-C16:0) | cytoplasm | 3.1.2.2, 3.1.2.22 | - | -
Fatty acid  CoA ligase  hexadecanoate | ATP + CoA + Hexadecanoate (N-C16:0) -> AMP + Palmitoyl Coenzyme A (N-C16:0 Coenzyme A) + Diphosphate | cytoplasm | 6.2.1.3 | Acsl3 | -
Fatty acid  CoA ligase  hexadecanoate | ATP + CoA + Hexadecanoate (N-C16:0) -> AMP + Palmitoyl Coenzyme A (N-C16:0 Coenzyme A) + Diphosphate | cytoplasm | 6.2.1.3 | Acsl5 | -
Fatty acid  CoA ligase  hexadecanoate | ATP + CoA + Hexadecanoate (N-C16:0) -> AMP + Palmitoyl Coenzyme A (N-C16:0 Coenzyme A) + Diphosphate | cytoplasm | 6.2.1.3 | Acsl1 | -
Fatty acid  CoA ligase  hexadecanoate | ATP + CoA + Hexadecanoate (N-C16:0) -> AMP + Palmitoyl Coenzyme A (N-C16:0 Coenzyme A) + Diphosphate | cytoplasm | 6.2.1.3 | Acsl4 | -
Fatty acid  CoA ligase  hexadecanoate | ATP + CoA + Hexadecanoate (N-C16:0) -> AMP + Palmitoyl Coenzyme A (N-C16:0 Coenzyme A) + Diphosphate | cytoplasm | 6.2.1.3 | Acsbg2 | -
Fatty-acid-CoA thioesterase (hexadecenoate) | H2O + Palmitoleyl Coenzyme A -> CoA + H+ + Hexadecenoate (N-C16:1) | cytoplasm | - | Acot7 | -
Fatty acid  CoA ligase  hexadecenoate | ATP + CoA + Hexadecenoate (N-C16:1) -> AMP + Palmitoleyl Coenzyme A + Diphosphate | cytoplasm | - | Acsl1 | -
Fatty-acid-CoA thioesterase (hexadecenoate) | H2O + Palmitoleyl Coenzyme A -> CoA + H+ + Hexadecenoate (N-C16:1) | cytoplasm | - | Acot2 | -
Fatty acid  CoA ligase  hexadecenoate | ATP + CoA + Hexadecenoate (N-C16:1) -> AMP + Palmitoleyl Coenzyme A + Diphosphate | cytoplasm | - | Acsbg2 | -
Fatty-acid-CoA thioesterase (hexadecenoate) | H2O + Palmitoleyl Coenzyme A -> CoA + H+ + Hexadecenoate (N-C16:1) | cytoplasm | - | Baat | -
EC:6.2.1.3 | ATP + CoA + Hexadecenoate (N-C16:1) -> AMP + Trans-Hexadec-2-Enoyl Coenzyme A + Diphosphate | cytoplasm | - | Acsl4 | -
EC:6.2.1.3 | ATP + CoA + Hexadecenoate (N-C16:1) -> AMP + Trans-Hexadec-2-Enoyl Coenzyme A + Diphosphate | cytoplasm | - | Acsl3 | -
EC:6.2.1.3 | ATP + CoA + Hexadecenoate (N-C16:1) -> AMP + Trans-Hexadec-2-Enoyl Coenzyme A + Diphosphate | cytoplasm | - | Acsbg2 | -
EC:6.2.1.3 | ATP + CoA + Hexadecenoate (N-C16:1) -> AMP + Trans-Hexadec-2-Enoyl Coenzyme A + Diphosphate | cytoplasm | - | Slc27a2 | -
EC:6.2.1.3 | ATP + CoA + Hexadecenoate (N-C16:1) -> AMP + Trans-Hexadec-2-Enoyl Coenzyme A + Diphosphate | cytoplasm | - | Acsl1 | -
EC:6.2.1.3 | ATP + CoA + Hexadecenoate (N-C16:1) -> AMP + Trans-Hexadec-2-Enoyl Coenzyme A + Diphosphate | cytoplasm | - | Acsl6 | -
EC:6.2.1.3 | ATP + CoA + Hexadecenoate (N-C16:1) -> AMP + Trans-Hexadec-2-Enoyl Coenzyme A + Diphosphate | cytoplasm | - | Acsl5 | -
Fatty-acid-CoA thioesterase (hexadecenoate) | H2O + Palmitoleyl Coenzyme A -> CoA + H+ + Hexadecenoate (N-C16:1) | cytoplasm | - | Acot4 | -
Fatty-acid-CoA thioesterase (hexadecenoate) | H2O + Palmitoleyl Coenzyme A -> CoA + H+ + Hexadecenoate (N-C16:1) | cytoplasm | - | Acot3 | -
Fatty-acid-CoA thioesterase (hexadecenoate) | H2O + Palmitoleyl Coenzyme A -> CoA + H+ + Hexadecenoate (N-C16:1) | cytoplasm | - | Acot6 | -
Fatty-acid--CoA ligase | ATP + CoA + Dihomo-Gamma-Linolenate -> AMP + Dihomo-Gamma-Linolenyl Coenzyme A + Diphosphate | cytoplasm | - | Acsl1 | -
Palmitoyl Coenzyme A Hydrolase | Dihomo-Gamma-Linolenyl Coenzyme A + H2O -> CoA + Dihomo-Gamma-Linolenate + H+ | cytoplasm | - | Acot7 | -
Palmitoyl Coenzyme A Hydrolase | Dihomo-Gamma-Linolenyl Coenzyme A + H2O -> CoA + Dihomo-Gamma-Linolenate + H+ | cytoplasm | - | Acot2 | -
Palmitoyl Coenzyme A Hydrolase | Dihomo-Gamma-Linolenyl Coenzyme A + H2O -> CoA + Dihomo-Gamma-Linolenate + H+ | cytoplasm | - | Baat | -
Palmitoyl Coenzyme A Hydrolase | Dihomo-Gamma-Linolenyl Coenzyme A + H2O -> CoA + Dihomo-Gamma-Linolenate + H+ | cytoplasm | - | Acot4 | -
Palmitoyl Coenzyme A Hydrolase | Dihomo-Gamma-Linolenyl Coenzyme A + H2O -> CoA + Dihomo-Gamma-Linolenate + H+ | cytoplasm | - | Acot3 | -
Palmitoyl Coenzyme A Hydrolase | Dihomo-Gamma-Linolenyl Coenzyme A + H2O -> CoA + Dihomo-Gamma-Linolenate + H+ | cytoplasm | - | Acot6 | -
RE3104 (reversible) | Dihomo-Gamma-Linolenyl Coenzyme A + NADP+ -> Trans-2-Cis,Cis,Cis-8,11,14-Eicosatetraenoyl Coenzyme A + H+ + NADPH | cytoplasm | - | - | -
RE3104 | Trans-2-Cis,Cis,Cis-8,11,14-Eicosatetraenoyl Coenzyme A + H+ + NADPH -> Dihomo-Gamma-Linolenyl Coenzyme A + NADP+ | cytoplasm | - | - | -
Fatty-acid--CoA ligase | ATP + CoA + (4Z,7Z,10Z,13Z,16Z)-Docosa-4,7,10,13,16-Pentaenoic Acid -> AMP + (4Z,7Z,10Z,13Z,16Z)-Docosapentaenoyl Coenzyme A + Diphosphate | cytoplasm | - | Acsl1 | -
Palmitoyl Coenzyme A Hydrolase | (4Z,7Z,10Z,13Z,16Z)-Docosapentaenoyl Coenzyme A + H2O -> CoA + (4Z,7Z,10Z,13Z,16Z)-Docosa-4,7,10,13,16-Pentaenoic Acid + H+ | cytoplasm | - | Acot7 | -
Palmitoyl Coenzyme A Hydrolase | (4Z,7Z,10Z,13Z,16Z)-Docosapentaenoyl Coenzyme A + H2O -> CoA + (4Z,7Z,10Z,13Z,16Z)-Docosa-4,7,10,13,16-Pentaenoic Acid + H+ | cytoplasm | - | Acot2 | -
Palmitoyl Coenzyme A Hydrolase | (4Z,7Z,10Z,13Z,16Z)-Docosapentaenoyl Coenzyme A + H2O -> CoA + (4Z,7Z,10Z,13Z,16Z)-Docosa-4,7,10,13,16-Pentaenoic Acid + H+ | cytoplasm | - | Baat | -
Palmitoyl Coenzyme A Hydrolase | (4Z,7Z,10Z,13Z,16Z)-Docosapentaenoyl Coenzyme A + H2O -> CoA + (4Z,7Z,10Z,13Z,16Z)-Docosa-4,7,10,13,16-Pentaenoic Acid + H+ | cytoplasm | - | Acot4 | -
Palmitoyl Coenzyme A Hydrolase | (4Z,7Z,10Z,13Z,16Z)-Docosapentaenoyl Coenzyme A + H2O -> CoA + (4Z,7Z,10Z,13Z,16Z)-Docosa-4,7,10,13,16-Pentaenoic Acid + H+ | cytoplasm | - | Acot3 | -
Palmitoyl Coenzyme A Hydrolase | (4Z,7Z,10Z,13Z,16Z)-Docosapentaenoyl Coenzyme A + H2O -> CoA + (4Z,7Z,10Z,13Z,16Z)-Docosa-4,7,10,13,16-Pentaenoic Acid + H+ | cytoplasm | - | Acot6 | -
Fatty-acid--CoA ligase | ATP + CoA + 6Z,9Z,12Z,15Z,18Z,21Z-Tetracosahexaenoic Acid -> AMP + Diphosphate + Tetracosa-6,9,12,15,18,21-All-Cis-Hexaenoyl Coenzyme A | cytoplasm | - | Acsl1 | -
Palmitoyl Coenzyme A Hydrolase | H2O + Tetracosa-6,9,12,15,18,21-All-Cis-Hexaenoyl Coenzyme A -> CoA + H+ + 6Z,9Z,12Z,15Z,18Z,21Z-Tetracosahexaenoic Acid | cytoplasm | - | Acot7 | -
Palmitoyl Coenzyme A Hydrolase | H2O + Tetracosa-6,9,12,15,18,21-All-Cis-Hexaenoyl Coenzyme A -> CoA + H+ + 6Z,9Z,12Z,15Z,18Z,21Z-Tetracosahexaenoic Acid | cytoplasm | - | Acot2 | -
Palmitoyl Coenzyme A Hydrolase | H2O + Tetracosa-6,9,12,15,18,21-All-Cis-Hexaenoyl Coenzyme A -> CoA + H+ + 6Z,9Z,12Z,15Z,18Z,21Z-Tetracosahexaenoic Acid | cytoplasm | - | Baat | -
Palmitoyl Coenzyme A Hydrolase | H2O + Tetracosa-6,9,12,15,18,21-All-Cis-Hexaenoyl Coenzyme A -> CoA + H+ + 6Z,9Z,12Z,15Z,18Z,21Z-Tetracosahexaenoic Acid | cytoplasm | - | Acot4 | -
Palmitoyl Coenzyme A Hydrolase | H2O + Tetracosa-6,9,12,15,18,21-All-Cis-Hexaenoyl Coenzyme A -> CoA + H+ + 6Z,9Z,12Z,15Z,18Z,21Z-Tetracosahexaenoic Acid | cytoplasm | - | Acot3 | -
Palmitoyl Coenzyme A Hydrolase | H2O + Tetracosa-6,9,12,15,18,21-All-Cis-Hexaenoyl Coenzyme A -> CoA + H+ + 6Z,9Z,12Z,15Z,18Z,21Z-Tetracosahexaenoic Acid | cytoplasm | - | Acot6 | -
Fatty Acid Beta Oxidation (C11Br->C9Br), Peroxisomal | CoA + 3 H2O + NAD+ + Oxygen + 2,6,10-Trimethyl Undecanoyl Coenzyme A -> 4,8 Dimethylnonanoyl Coenzyme A + 2 Hydrogen Peroxide + H+ + NADH + Propanoyl Coenzyme A | peroxisome | - | Acox3 and Ehhadh and Hsd17b4 and Acaa1b | -
Fatty Acid Beta Oxidation (C13Br->C11Br), Peroxisomal | CoA + H2O + NAD+ + Oxygen + 4,8,12-Trimethyl Tridecanoyl Coenzyme A -> Acetyl Coenzyme A + Hydrogen Peroxide + H+ + NADH + 2,6,10-Trimethyl Undecanoyl Coenzyme A | peroxisome | - | Acox3 and Ehhadh and Hsd17b4 and Acaa1b | -
Fatty acid activation(C15)x | ATP + CoA + Pristanic Acid -> AMP + Diphosphate + Pristanoyl Coenzyme A | peroxisome | - | Slc27a2 | -
Fatty Acid Beta Oxidation (C15Br->C13Br), Peroxisomal | CoA + H2O + NAD+ + Oxygen + Pristanoyl Coenzyme A -> Hydrogen Peroxide + H+ + NADH + Propanoyl Coenzyme A + 4,8,12-Trimethyl Tridecanoyl Coenzyme A | peroxisome | - | Acox3 and Ehhadh and Hsd17b4 and Acaa1b | -
Alpha-Methylacyl Coenzyme A Racemase (reversible) | Pristanoyl Coenzyme A -> (2R)-Pristanoyl Coenzyme A | peroxisome | - | Amacr | -
Alpha-Methylacyl Coenzyme A Racemase | (2R)-Pristanoyl Coenzyme A -> Pristanoyl Coenzyme A | peroxisome | - | Amacr | -
Peroxisomal lumped long chain fatty acid oxidation | 3 CoA + 3 H2O + 3 NAD+ + 2 Oxygen + Pristanoyl Coenzyme A -> Acetyl Coenzyme A + 4,8 Dimethylnonanoyl Coenzyme A + 2 Hydrogen Peroxide + 3 H+ + 3 NADH + 2 Propanoyl Coenzyme A | peroxisome | - | Hsd17b4 and Acox3 and Acaa1b and Ehhadh | -
Peroxisomal acyl-CoA thioesterase | H2O + Pristanoyl Coenzyme A -> CoA + H+ + Pristanic Acid | peroxisome | - | Acot2 | -
Long-Chain-Fatty-Acid- Coenzyme A Ligase | ATP + CoA + Pristanic Acid -> (2S)-Pristanoyl Coenzyme A + AMP + Diphosphate | peroxisome | - | Slc27a2 | -
Alpha-Methylacyl Coenzyme A Racemase | (2S)-Pristanoyl Coenzyme A -> (2R)-Pristanoyl Coenzyme A | peroxisome | - | Amacr | -
Alpha-Methylacyl Coenzyme A Racemase (reversible) | (2R)-Pristanoyl Coenzyme A -> (2S)-Pristanoyl Coenzyme A | peroxisome | - | Amacr | -
Acyl Coenzyme A Oxidase | (2S)-Pristanoyl Coenzyme A + Oxygen -> Trans-2,3-Dehydropristanoyl Coenzyme A + Hydrogen Peroxide | peroxisome | - | Acox3 | -
Enoyl Coenzyme A Hydratase | Trans-2,3-Dehydropristanoyl Coenzyme A + H2O -> 3(R)-Hydroxy-Pristanoyl Coenzyme A | peroxisome | - | Ehhadh | -
Enoyl Coenzyme A Hydratase (reversible) | 3(R)-Hydroxy-Pristanoyl Coenzyme A -> Trans-2,3-Dehydropristanoyl Coenzyme A + H2O | peroxisome | - | Ehhadh | -
3-Hydroxyacyl Coenzyme A Dehydrogenase | 3(R)-Hydroxy-Pristanoyl Coenzyme A + NAD+ -> 3-Oxopristanoyl Coenzyme A + H+ + NADH | peroxisome | - | Hsd17b4 | -
4, 8, 12-Trimethyltridecanoyl Coenzyme A:Propanoyl Coenzyme A C2-4, 8, 12-Trimethyltridecanoyltransferase | 3-Oxopristanoyl Coenzyme A + CoA -> Propanoyl Coenzyme A + 4,8,12-Trimethyl Tridecanoyl Coenzyme A | peroxisome | - | Acaa1b | -
4, 8, 12-Trimethyltridecanoyl Coenzyme A:Propanoyl Coenzyme A C2-4, 8, 12-Trimethyltridecanoyltransferase | 3-Oxopristanoyl Coenzyme A + CoA -> Propanoyl Coenzyme A + 4,8,12-Trimethyl Tridecanoyl Coenzyme A | peroxisome | - | Myo5b | -
3-Hydroxyacyl Coenzyme A Dehydrogenase (reversible) | 3-Oxopristanoyl Coenzyme A + H+ + NADH -> 3(R)-Hydroxy-Pristanoyl Coenzyme A + NAD+ | peroxisome | - | Hsd17b4 | -
3-Hydroxyacyl Coenzyme A Dehydrogenase | 3(R)-Hydroxy-Pristanoyl Coenzyme A + NAD+ -> 3-Oxopristanoyl Coenzyme A + H+ + NADH | peroxisome | - | Ehhadh | -
3-Hydroxyacyl Coenzyme A Dehydrogenase (reversible) | 3-Oxopristanoyl Coenzyme A + H+ + NADH -> 3(R)-Hydroxy-Pristanoyl Coenzyme A + NAD+ | peroxisome | - | Ehhadh | -
Acyl Coenzyme A Oxidase | (2S)-Pristanoyl Coenzyme A + Oxygen -> Trans-2,3-Dehydropristanoyl Coenzyme A + Hydrogen Peroxide | peroxisome | - | Acox2 | -
Acyl Coenzyme A Oxidase | (2S)-Pristanoyl Coenzyme A + Oxygen -> Trans-2,3-Dehydropristanoyl Coenzyme A + Hydrogen Peroxide | peroxisome | - | Acox1 | -
Long-Chain-Fatty-Acid- Coenzyme A Ligase | ATP + CoA + Pristanic Acid -> (2S)-Pristanoyl Coenzyme A + AMP + Diphosphate | peroxisome | - | Acsl4 | -
Long-Chain-Fatty-Acid- Coenzyme A Ligase | ATP + CoA + Pristanic Acid -> (2S)-Pristanoyl Coenzyme A + AMP + Diphosphate | peroxisome | - | Acsl3 | -
Long-Chain-Fatty-Acid- Coenzyme A Ligase | ATP + CoA + Pristanic Acid -> (2S)-Pristanoyl Coenzyme A + AMP + Diphosphate | peroxisome | - | Acsl1 | -
Long-Chain-Fatty-Acid- Coenzyme A Ligase | ATP + CoA + Pristanic Acid -> (2S)-Pristanoyl Coenzyme A + AMP + Diphosphate | peroxisome | - | Acsl5 | -
Long-Chain-Fatty-Acid- Coenzyme A Ligase | ATP + CoA + Pristanic Acid -> (2S)-Pristanoyl Coenzyme A + AMP + Diphosphate | peroxisome | - | Acsl6 | -
Long-Chain-Aldehyde Dehydrogenase (reversible) | 2 H+ + NADH + Pristanic Acid -> H2O + NAD+ + Pristanal | peroxisome | - | - | -
Long-Chain-Aldehyde Dehydrogenase | H2O + NAD+ + Pristanal -> 2 H+ + NADH + Pristanic Acid | peroxisome | - | - | -
RE3079X | ATP + CoA + Pristanic Acid -> (2R)-Pristanoyl Coenzyme A + AMP + Diphosphate | peroxisome | - | Slc27a2 | -
Fatty acid alpha oxidation(2-Hydroxyphytanoyl-CoA)(nadp)x | H2O + NADP+ + 2-Hydroxyphytanoyl Coenzyme A -> Formyl Coenzyme A + 2 H+ + NADPH + Pristanic Acid | peroxisome | - | Hacl1 and Aldh3a2 | -
Fatty acid alpha oxidation(2-Hydroxyphytanoyl-CoA)(nad)x | H2O + NAD+ + 2-Hydroxyphytanoyl Coenzyme A -> Formyl Coenzyme A + 2 H+ + NADH + Pristanic Acid | peroxisome | - | Hacl1 and Aldh3a2 | -
Phyt fatty acid activation | ATP + CoA + Phytanate -> AMP + Phytanoyl Coenzyme A + Diphosphate | peroxisome | 6.2.1.24 | Slc27a2 | -
Phytanoyl-CoA dioxygenase, peroxisomal | 2-Oxoglutarate + Oxygen + Phytanoyl Coenzyme A -> CO2 + 2-Hydroxyphytanoyl Coenzyme A + Succinate | peroxisome | 1.14.11.18 | Phyh | -
2-Hydroxyphytanoyl Coenzyme A Lyase | 2-Hydroxyphytanoyl Coenzyme A -> Formyl Coenzyme A + Pristanal | peroxisome | - | Hacl1 | -
Peroxisomal acyl-CoA thioesterase | H2O + Phytanoyl Coenzyme A -> CoA + H+ + Phytanate | peroxisome | - | Acot2 | -
Transport of Glutaryl Coenzyme A from Mitochondria into Cytosol | Glutaryl Coenzyme A [mitochondrion] -> Glutaryl Coenzyme A [cytoplasm] | several | - | Dbi | -
Transport of Glutaryl Coenzyme A from Mitochondria into Cytosol (reversible) | Glutaryl Coenzyme A [cytoplasm] -> Glutaryl Coenzyme A [mitochondrion] | several | - | Dbi | -
Alpha-Methylacyl Coenzyme A Racemase | 25(S)-Trihydroxycoprostanoyl Coenzyme A -> (25R)-3Alpha,7Alpha,12Alpha-Trihydroxy-5Beta-Cholestan-26-Oyl Coenzyme A | mitochondrion | - | Amacr | -
Alpha-Methylacyl Coenzyme A Racemase (reversible) | (25R)-3Alpha,7Alpha,12Alpha-Trihydroxy-5Beta-Cholestan-26-Oyl Coenzyme A -> 25(S)-Trihydroxycoprostanoyl Coenzyme A | mitochondrion | - | Amacr | -
Acyl Coenzyme A Oxidase | 25(S)-Trihydroxycoprostanoyl Coenzyme A + Oxygen -> 3Alpha,7Alpha,12Alpha-Trihydroxy-5Beta-Cholest-24-Enoyl Coenzyme A + Hydrogen Peroxide | mitochondrion | - | Acox1 | -
Alpha-Methylacyl Coenzyme A Racemase | 25(S)-Trihydroxycoprostanoyl Coenzyme A -> (25R)-3Alpha,7Alpha,12Alpha-Trihydroxy-5Beta-Cholestan-26-Oyl Coenzyme A | peroxisome | - | Amacr | -
Alpha-Methylacyl Coenzyme A Racemase (reversible) | (25R)-3Alpha,7Alpha,12Alpha-Trihydroxy-5Beta-Cholestan-26-Oyl Coenzyme A -> 25(S)-Trihydroxycoprostanoyl Coenzyme A | peroxisome | - | Amacr | -
Acyl Coenzyme A Oxidase | 25(S)-Trihydroxycoprostanoyl Coenzyme A + Oxygen -> 3Alpha,7Alpha,12Alpha-Trihydroxy-5Beta-Cholest-24-Enoyl Coenzyme A + Hydrogen Peroxide | peroxisome | - | Acox3 | -
Acyl Coenzyme A Oxidase | 25(S)-Trihydroxycoprostanoyl Coenzyme A + Oxygen -> 3Alpha,7Alpha,12Alpha-Trihydroxy-5Beta-Cholest-24-Enoyl Coenzyme A + Hydrogen Peroxide | peroxisome | - | Acox2 | -
Acyl Coenzyme A Oxidase | 25(S)-Trihydroxycoprostanoyl Coenzyme A + Oxygen -> 3Alpha,7Alpha,12Alpha-Trihydroxy-5Beta-Cholest-24-Enoyl Coenzyme A + Hydrogen Peroxide | peroxisome | - | Acox1 | -
Hydrolysis of Tetradecadienoyl Coenzyme A to Cis-5, 8-Tetradecadienoic Acid | H2O + Tetradecadienoyl Coenzyme A -> CoA + H+ + Cia-5,8, Tetradecadienoic Acid | cytoplasm | - | - | -
(5-Glutamyl)-peptide:amino-acid 5-glutamyltransferase Arachidonic acid metabolism EC:2.3.2.2 | H2O + Leukotriene C4 -> L-Glutamate + Leukotriene D4 | cytoplasm | 3.4.19.14 | Ggt5 | -
(5-Glutamyl)-peptide:amino-acid 5-glutamyltransferase Arachidonic acid metabolism EC:2.3.2.2 (reversible) | L-Glutamate + Leukotriene D4 -> H2O + Leukotriene C4 | cytoplasm | 3.4.19.14 | Ggt5 | -
(5-Glutamyl)-peptide:amino-acid 5-glutamyltransferase Arachidonic acid metabolism EC:2.3.2.2 | H2O + Leukotriene C4 -> L-Glutamate + Leukotriene D4 | cytoplasm | 3.4.19.14 | Ggt1 | -
(5-Glutamyl)-peptide:amino-acid 5-glutamyltransferase Arachidonic acid metabolism EC:2.3.2.2 (reversible) | L-Glutamate + Leukotriene D4 -> H2O + Leukotriene C4 | cytoplasm | 3.4.19.14 | Ggt1 | -
(5-Glutamyl)-peptide:amino-acid 5-glutamyltransferase Arachidonic acid metabolism EC:2.3.2.2 | H2O + Leukotriene C4 -> L-Glutamate + Leukotriene D4 | cytoplasm | 3.4.19.14 | Ggt7 | -
(5-Glutamyl)-peptide:amino-acid 5-glutamyltransferase Arachidonic acid metabolism EC:2.3.2.2 (reversible) | L-Glutamate + Leukotriene D4 -> H2O + Leukotriene C4 | cytoplasm | 3.4.19.14 | Ggt7 | -
(5-Glutamyl)-peptide:amino-acid 5-glutamyltransferase Arachidonic acid metabolism EC:2.3.2.2 | H2O + Leukotriene C4 -> L-Glutamate + Leukotriene D4 | cytoplasm | 3.4.19.14 | Ggt6 | -
(5-Glutamyl)-peptide:amino-acid 5-glutamyltransferase Arachidonic acid metabolism EC:2.3.2.2 (reversible) | L-Glutamate + Leukotriene D4 -> H2O + Leukotriene C4 | cytoplasm | 3.4.19.14 | Ggt6 | -
(5-Glutamyl)-peptide:amino-acid 5-glutamyltransferase Arachidonic acid metabolism EC:2.3.2.2 | H2O + Leukotriene C4 -> L-Glutamate + Leukotriene D4 | cytoplasm | 3.4.19.14 | Ggt5 | -
(5-Glutamyl)-peptide:amino-acid 5-glutamyltransferase Arachidonic acid metabolism EC:2.3.2.2 (reversible) | L-Glutamate + Leukotriene D4 -> H2O + Leukotriene C4 | cytoplasm | 3.4.19.14 | Ggt5 | -
(5-Glutamyl)-peptide:amino-acid 5-glutamyltransferase Arachidonic acid metabolism EC:2.3.2.2 | H2O + Leukotriene C4 -> L-Glutamate + Leukotriene D4 | cytoplasm | 3.4.19.14 | Ggt1 | -
(5-Glutamyl)-peptide:amino-acid 5-glutamyltransferase Arachidonic acid metabolism EC:2.3.2.2 (reversible) | L-Glutamate + Leukotriene D4 -> H2O + Leukotriene C4 | cytoplasm | 3.4.19.14 | Ggt1 | -
(5-Glutamyl)-peptide:amino-acid 5-glutamyltransferase Arachidonic acid metabolism EC:2.3.2.2 | H2O + Leukotriene C4 -> L-Glutamate + Leukotriene D4 | cytoplasm | 3.4.19.14 | Ggt7 | -
(5-Glutamyl)-peptide:amino-acid 5-glutamyltransferase Arachidonic acid metabolism EC:2.3.2.2 (reversible) | L-Glutamate + Leukotriene D4 -> H2O + Leukotriene C4 | cytoplasm | 3.4.19.14 | Ggt7 | -
(5-Glutamyl)-peptide:amino-acid 5-glutamyltransferase Arachidonic acid metabolism EC:2.3.2.2 | H2O + Leukotriene C4 -> L-Glutamate + Leukotriene D4 | cytoplasm | 3.4.19.14 | Ggt6 and Ggt1 | -
(5-Glutamyl)-peptide:amino-acid 5-glutamyltransferase Arachidonic acid metabolism EC:2.3.2.2 (reversible) | L-Glutamate + Leukotriene D4 -> H2O + Leukotriene C4 | cytoplasm | 3.4.19.14 | Ggt6 and Ggt1 | -
Boundary reactions, extracellular, leaves the system: Decanoate (N-C10:0); Cis,Cis-11,14-Eicosadienoic Acid.
Boundary reactions, cytoplasm, closed by default: Decenoyl Coenzyme A; Octenoyl Coenzyme A; Trans-Dodec-2-Enoyl Coenzyme A; Decadienoyl Coenzyme A; Octadecenoyl Coenzyme A; Tetradecadienoyl Coenzyme A; Tetradecenoyl Coenzyme A.